A KEGG organism pathway
Organism: Alternaria alternata (Eukaryotes > Fungi > Ascomycetes > Dothideomycetes) (part 10 of 10)
Derived from the reference map by orthology, which does not show that the pathway is active here.

Further reactions
- 2-Deoxy-D-ribose 5-phosphate <=> D-Glyceraldehyde 3-phosphate. 2-Deoxy-D-ribose 5-phosphate <=> D-Glyceraldehyde 3-phosphate + Acetaldehyde (R01066, EC 4.1.2.4). Catalysed by deoxyribose-phosphate aldolase: CC77DRAFT_1015712.
- 2-Deoxy-D-ribose 5-phosphate <=> Deoxyribose. 2-Deoxy-D-ribose 5-phosphate + ADP <=> Deoxyribose + ATP (R02750, EC 2.7.1.15). Catalysed by ribokinase: CC77DRAFT_958771.
- 3-Oxoacyl-[acyl-carrier protein] <=> (3R)-3-Hydroxyacyl-[acyl-carrier protein]. (3R)-3-Hydroxyacyl-[acyl-carrier protein] + NADP+ <=> 3-Oxoacyl-[acyl-carrier protein] + NADPH + H+ (R02767, EC 1.1.1.100). Catalysed by 3-oxoacyl-[acyl-carrier protein] reductase: CC77DRAFT_1016736, CC77DRAFT_1020585, CC77DRAFT_1083474, CC77DRAFT_242431, CC77DRAFT_927501, CC77DRAFT_984479.
- XTP <=> Xanthosine 5'-phosphate. XTP + H2O <=> Xanthosine 5'-phosphate + Diphosphate (R02720, EC 3.6.1.66). Catalysed by XTP/dITP diphosphohydrolase: CC77DRAFT_1021163.
- 5-Hydroxyindoleacetaldehyde <=> Serotonin. Serotonin + H2O + Oxygen <=> 5-Hydroxyindoleacetaldehyde + Ammonia + Hydrogen peroxide (R02908, EC 1.4.3.4). Catalysed by monoamine oxidase: CC77DRAFT_1001224, CC77DRAFT_1021419, CC77DRAFT_1099830.
- Pantetheine <=> Pantetheine 4'-phosphate. ATP + Pantetheine <=> ADP + Pantetheine 4'-phosphate (R02971, EC 2.7.1.33). Catalysed by type II pantothenate kinase: CC77DRAFT_944910.
- Leukotriene B4 <=> Leukotriene A4. Leukotriene A4 + H2O <=> Leukotriene B4 (R03057, EC 3.3.2.6). Catalysed by leukotriene-A4 hydrolase: CC77DRAFT_1016988.
- 3-Mercaptolactate <=> Mercaptopyruvate. 3-Mercaptolactate + NAD+ <=> Mercaptopyruvate + NADH + H+ (R03104, EC 1.1.1.27). Catalysed by L-lactate dehydrogenase: CC77DRAFT_286654, CC77DRAFT_844199.
- O-Acetyl-L-homoserine <=> L-Cystathionine. O-Acetyl-L-homoserine + L-Cysteine <=> L-Cystathionine + Acetate (R03217, EC 2.5.1.48). Catalysed by cystathionine gamma-synthase: CC77DRAFT_1064519, CC77DRAFT_981232.
- 4-Trimethylammoniobutanal <=> 4-Trimethylammoniobutanoate. 4-Trimethylammoniobutanal + NAD+ + H2O <=> 4-Trimethylammoniobutanoate + NADH + H+ (R03283, EC 1.2.1.3). Catalysed by aldehyde dehydrogenase (NAD+): CC77DRAFT_1019268, CC77DRAFT_1057494, CC77DRAFT_1069422, CC77DRAFT_962176, CC77DRAFT_969684, CC77DRAFT_976923.
- 4-Trimethylammoniobutanoate <=> Carnitine. 4-Trimethylammoniobutanoate + 2-Oxoglutarate + Oxygen <=> Carnitine + Succinate + CO2 (R02397, EC 1.14.11.1). Catalysed by gamma-butyrobetaine dioxygenase: CC77DRAFT_1019507.
- Pseudouridine <=> Pseudouridine 5'-phosphate. ATP + Pseudouridine <=> ADP + Pseudouridine 5'-phosphate (R03315, EC 2.7.1.83). Catalysed by pseudouridylate synthase / pseudouridine kinase: CC77DRAFT_1000577.
- N6,N6,N6-Trimethyl-L-lysine <=> (3S)-3-Hydroxy-N6,N6,N6-trimethyl-L-lysine. N6,N6,N6-Trimethyl-L-lysine + 2-Oxoglutarate + Oxygen <=> (3S)-3-Hydroxy-N6,N6,N6-trimethyl-L-lysine + Succinate + CO2 (R03451, EC 1.14.11.8). Catalysed by trimethyllysine dioxygenase: CC77DRAFT_1078322.
- 2-Hydroxyglutarate <=> 2-Oxoglutarate. 2-Hydroxyglutarate + FAD <=> 2-Oxoglutarate + FADH2 (R03534, EC 1.1.99.2). Catalysed by 2-hydroxyglutarate dehydrogenase: CC77DRAFT_1031976.
- 3'-AMP <=> Adenosine. 3'-AMP + H2O <=> Adenosine + Orthophosphate (R01562, EC 3.1.3.6). Catalysed by 5'/3'-nucleotidase: CC77DRAFT_1033082.
- 3'-UMP <=> Uridine. 3'-UMP + H2O <=> Uridine + Orthophosphate (R01877, EC 3.1.3.6). Catalysed by 5'/3'-nucleotidase: CC77DRAFT_1033082.
- Cyanate <=> Carbamate. Cyanate + H+ + HCO3- <=> CO2 + Carbamate (R03546, EC 4.2.1.104). Catalysed by cyanate lyase: CC77DRAFT_1011175.
- Carbamate <=> Carbamoyl phosphate. ATP + Carbamate <=> ADP + Carbamoyl phosphate (R01395, EC 6.3.5.5). Catalysed by carbamoyl-phosphate synthase large subunit: CC77DRAFT_1024496; carbamoyl-phosphate synthase / aspartate carbamoyltransferase: CC77DRAFT_989762.
- D-Allose 6-phosphate <=> D-Allulose 6-phosphate (R09030, EC 5.3.1.6). Catalysed by ribose 5-phosphate isomerase B: CC77DRAFT_928372.
- Linoleate <=> Phosphatidylcholine. Phosphatidylcholine + H2O <=> 1-Acyl-sn-glycero-3-phosphocholine + Linoleate (R07064, EC 3.1.1.4). Catalysed by TAG lipase / steryl ester hydrolase / phospholipase A2 / LPA acyltransferase: CC77DRAFT_59860; cytosolic phospholipase A2: CC77DRAFT_1009916.
- Glutaminyl-tRNA <=> L-Glutamine. ATP + L-Glutamine + tRNA(Gln) <=> AMP + Diphosphate + Glutaminyl-tRNA (R03652, EC 6.1.1.18). Catalysed by glutaminyl-tRNA synthetase: CC77DRAFT_1051213.
- 5,6-Dihydroxyindole <=> Indole-5,6-quinone. 2 5,6-Dihydroxyindole + Oxygen <=> 2 Indole-5,6-quinone + 2 H2O (R04884, EC 1.14.18.1). Catalysed by tyrosinase: CC77DRAFT_1007936, CC77DRAFT_1012626, CC77DRAFT_1029770, CC77DRAFT_1031012, CC77DRAFT_1032431, CC77DRAFT_1032694, CC77DRAFT_1037436, CC77DRAFT_1040043, CC77DRAFT_1057474, CC77DRAFT_1060154, CC77DRAFT_1062991, CC77DRAFT_108295, CC77DRAFT_1099203, CC77DRAFT_17420, CC77DRAFT_28637, CC77DRAFT_333754, CC77DRAFT_935643, CC77DRAFT_935744, CC77DRAFT_946375, CC77DRAFT_978718, CC77DRAFT_980510, CC77DRAFT_992059.
- Aminoacetone <=> Methylglyoxal. Aminoacetone + H2O + Oxygen <=> Methylglyoxal + Ammonia + Hydrogen peroxide (R02529, EC 1.4.3.21, 1.4.3.4). Catalysed by monoamine oxidase: CC77DRAFT_1001224, CC77DRAFT_1021419, CC77DRAFT_1099830; primary-amine oxidase: CC77DRAFT_1030936, CC77DRAFT_1045072, CC77DRAFT_1098264, CC77DRAFT_132947, CC77DRAFT_359116, CC77DRAFT_938622.
- Phylloquinone <=> Phylloquinol. Phylloquinone + NADH + H+ <=> Phylloquinol + NAD+ (R03816, EC 1.6.5.2). Catalysed by NAD(P)H dehydrogenase (quinone): CC77DRAFT_839422.
- Tryparedoxin <=> Tryparedoxin disulfide. 2'-Deoxyribonucleoside diphosphate + Tryparedoxin disulfide + H2O <=> Ribonucleoside diphosphate + Tryparedoxin (R08363, EC 1.17.4.1). Catalysed by ribonucleoside-diphosphate reductase subunit M1: CC77DRAFT_967266; ribonucleoside-diphosphate reductase subunit M2: CC77DRAFT_1048165.
- Protein lysine <=> Protein N6-methyl-L-lysine. Protein lysine + S-Adenosyl-L-methionine <=> Protein N6-methyl-L-lysine + S-Adenosyl-L-homocysteine (R03875, EC 2.1.1.354, 2.1.1.355, 2.1.1.359, 2.1.1.360). Catalysed by [histone H3]-lysine9 N-trimethyltransferase SUV39H: CC77DRAFT_1060195; [histone H3]-lysine4 N-trimethyltransferase SETD1: CC77DRAFT_846141; [histone H3]-lysine79 N-trimethyltransferase: CC77DRAFT_1026200; [histone H3]-lysine36 N-trimethyltransferase: CC77DRAFT_268428.
- Protein N6-methyl-L-lysine <=> Protein N6,N6-dimethyl-L-lysine. S-Adenosyl-L-methionine + Protein N6-methyl-L-lysine <=> S-Adenosyl-L-homocysteine + Protein N6,N6-dimethyl-L-lysine (R04866, EC 2.1.1.354, 2.1.1.355, 2.1.1.359, 2.1.1.360, 2.1.1.362). Catalysed by [histone H3]-lysine9 N-trimethyltransferase SUV39H: CC77DRAFT_1060195; [histone H3]-lysine4 N-trimethyltransferase SETD1: CC77DRAFT_846141; [histone H3]-lysine79 N-trimethyltransferase: CC77DRAFT_1026200; [histone H4]-N-methyl-L-lysine20 N-methyltransferase: CC77DRAFT_17486; [histone H3]-lysine36 N-trimethyltransferase: CC77DRAFT_268428.
- Protein N6,N6-dimethyl-L-lysine <=> Protein N6,N6,N6-trimethyl-L-lysine. S-Adenosyl-L-methionine + Protein N6,N6-dimethyl-L-lysine <=> S-Adenosyl-L-homocysteine + Protein N6,N6,N6-trimethyl-L-lysine (R04867, EC 2.1.1.354, 2.1.1.355, 2.1.1.359, 2.1.1.360). Catalysed by [histone H3]-lysine9 N-trimethyltransferase SUV39H: CC77DRAFT_1060195; [histone H3]-lysine4 N-trimethyltransferase SETD1: CC77DRAFT_846141; [histone H3]-lysine79 N-trimethyltransferase: CC77DRAFT_1026200; [histone H3]-lysine36 N-trimethyltransferase: CC77DRAFT_268428.
- Glutaminyl-tRNA <=> L-Glutamyl-tRNA(Gln). Glutaminyl-tRNA + L-Glutamate + Orthophosphate + ADP <=> L-Glutamyl-tRNA(Gln) + L-Glutamine + ATP + H2O (R03905, EC 6.3.5.7). Catalysed by aspartyl-tRNA(Asn)/glutamyl-tRNA(Gln) amidotransferase subunit A: CC77DRAFT_1091966; aspartyl-tRNA(Asn)/glutamyl-tRNA(Gln) amidotransferase subunit B: CC77DRAFT_1013711.
- 3'-CMP <=> Cytidine. 3'-CMP + H2O <=> Cytidine + Orthophosphate (R02370, EC 3.1.3.6). Catalysed by 5'/3'-nucleotidase: CC77DRAFT_1033082.
- 3-Hydroxyisovaleryl-CoA <=> 3-Methylcrotonyl-CoA. 3-Hydroxyisovaleryl-CoA <=> 3-Methylcrotonyl-CoA + H2O (R04137, EC 4.2.1.17). Catalysed by enoyl-CoA hydratase: CC77DRAFT_1034282.
- Globoside <=> alpha-D-Galactosyl-(1->4)-beta-D-galactosyl-(1->4)-beta-D-glucosyl-(1<->1)-ceramide. alpha-D-Galactosyl-(1->4)-beta-D-galactosyl-(1->4)-beta-D-glucosyl-(1<->1)-ceramide + N-Acetyl-D-galactosamine <=> Globoside + H2O (R04184, EC 3.2.1.52). Catalysed by hexosaminidase: CC77DRAFT_1016903, CC77DRAFT_1032488, CC77DRAFT_1061819.
- alpha-D-Galactosyl-(1->4)-beta-D-galactosyl-(1->4)-beta-D-glucosyl-(1<->1)-ceramide <=> Lactosylceramide. alpha-D-Galactosyl-(1->4)-beta-D-galactosyl-(1->4)-beta-D-glucosyl-(1<->1)-ceramide + H2O <=> D-Galactose + Lactosylceramide (R03618, EC 3.2.1.22). Catalysed by alpha-galactosidase: CC77DRAFT_1029668, CC77DRAFT_211961, CC77DRAFT_640780, CC77DRAFT_693878.
- (2S,3S)-3-Hydroxy-2-methylbutanoyl-CoA <=> 2-Methylbut-2-enoyl-CoA. (2S,3S)-3-Hydroxy-2-methylbutanoyl-CoA <=> 2-Methylbut-2-enoyl-CoA + H2O (R04204, EC 4.2.1.17). Catalysed by enoyl-CoA hydratase: CC77DRAFT_1034282.
- 2-Methylbut-2-enoyl-CoA <=> (S)-2-Methylbutanoyl-CoA. (S)-2-Methylbutanoyl-CoA + Acceptor <=> 2-Methylbut-2-enoyl-CoA + Reduced acceptor (R03172, EC 1.3.8.5, 1.3.8.7). Catalysed by acyl-CoA dehydrogenase: CC77DRAFT_1097638, CC77DRAFT_948166, CC77DRAFT_991076; short-chain 2-methylacyl-CoA dehydrogenase: CC77DRAFT_1053649.
- 2-Aminoethylphosphonate <=> CMP-2-aminoethylphosphonate. CTP + 2-Aminoethylphosphonate <=> Diphosphate + CMP-2-aminoethylphosphonate (R04247, EC 2.7.7.14). Catalysed by ethanolamine-phosphate cytidylyltransferase: CC77DRAFT_556077.
- CMP-2-aminoethylphosphonate <=> Diacylglyceryl-2-aminoethylphosphonate. CMP-2-aminoethylphosphonate + 1,2-Diacyl-sn-glycerol <=> CMP + Diacylglyceryl-2-aminoethylphosphonate (R04920, EC 2.7.8.1). Catalysed by ethanolaminephosphotransferase: CC77DRAFT_1088848, CC77DRAFT_5131.
- O-1-Alk-1-enyl-2-acyl-sn-glycero-3-phosphoethanolamine <=> 1-Alkenyl-2-acylglycerol. O-1-Alk-1-enyl-2-acyl-sn-glycero-3-phosphoethanolamine + CMP <=> 1-Alkenyl-2-acylglycerol + CDP-ethanolamine (R07384, EC 2.7.8.1). Catalysed by ethanolaminephosphotransferase: CC77DRAFT_1088848, CC77DRAFT_5131.
- O-1-Alk-1-enyl-2-acyl-sn-glycero-3-phosphoethanolamine <=> 2-Acyl-1-(1-alkenyl)-sn-glycero-3-phosphate. O-1-Alk-1-enyl-2-acyl-sn-glycero-3-phosphoethanolamine + H2O <=> 2-Acyl-1-(1-alkenyl)-sn-glycero-3-phosphate + Ethanolamine (R07385, EC 3.1.4.4). Catalysed by phospholipase D1/2: CC77DRAFT_1042505, CC77DRAFT_1095859, CC77DRAFT_297676.
- N-Acetyl-D-galactosaminyl-(N-acetylneuraminyl)-D-galactosyl-D-glucosylceramide <=> GM3. N-Acetyl-D-galactosaminyl-(N-acetylneuraminyl)-D-galactosyl-D-glucosylceramide + H2O <=> GM3 + N-Acetyl-D-galactosamine (R04586, EC 3.2.1.52). Catalysed by hexosaminidase: CC77DRAFT_1016903, CC77DRAFT_1032488, CC77DRAFT_1061819.
- 5-Hydroxyindoleacetaldehyde <=> 5-Hydroxyindoleacetate. 5-Hydroxyindoleacetaldehyde + NAD+ + H2O <=> 5-Hydroxyindoleacetate + H+ + NADH (R04903, EC 1.2.1.3). Catalysed by aldehyde dehydrogenase (NAD+): CC77DRAFT_1019268, CC77DRAFT_1057494, CC77DRAFT_1069422, CC77DRAFT_962176, CC77DRAFT_969684, CC77DRAFT_976923.
- 5-Hydroxykynurenamine <=> 4,6-Dihydroxyquinoline. 5-Hydroxykynurenamine + H2O + Oxygen <=> 4,6-Dihydroxyquinoline + Ammonia + Hydrogen peroxide + H2O (R04908, EC 1.4.3.4). Catalysed by monoamine oxidase: CC77DRAFT_1001224, CC77DRAFT_1021419, CC77DRAFT_1099830.
- 5-Hydroxykynurenamine <=> 5-Hydroxykynurenine. 5-Hydroxykynurenamine + CO2 <=> 5-Hydroxykynurenine (R04909, EC 4.1.1.28). Catalysed by aromatic-L-amino-acid/L-tryptophan decarboxylase: CC77DRAFT_122142.
- Se-Methyl-L-selenocysteine <=> Methaneselenol. Se-Methyl-L-selenocysteine + H2O <=> Pyruvate + Ammonia + Methaneselenol (R09366, EC 4.4.1.1). Catalysed by cystathionine gamma-lyase: CC77DRAFT_1060376.
- L-Selenocysteine <=> L-Selenocystathionine. O-Phosphorylhomoserine + L-Selenocysteine <=> L-Selenocystathionine + Orthophosphate (R04944, EC 2.5.1.48). Catalysed by cystathionine gamma-synthase: CC77DRAFT_1064519, CC77DRAFT_981232.
- L-Selenocystathionine <=> Selenohomocysteine. L-Selenocystathionine + H2O <=> Selenohomocysteine + Ammonia + Pyruvate (R04941, EC 4.4.1.13). Catalysed by cysteine-S-conjugate beta-lyase: CC77DRAFT_1058398.
- Selenohomocysteine <=> L-Selenomethionine. Selenohomocysteine + 5-Methyltetrahydropteroyltri-L-glutamate <=> L-Selenomethionine + Tetrahydropteroyltri-L-glutamate (R09365, EC 2.1.1.14). Catalysed by 5-methyltetrahydropteroyltriglutamate--homocysteine methyltransferase: CC77DRAFT_948232.
- L-Selenomethionine <=> Methaneselenol. L-Selenomethionine + H2O <=> Methaneselenol + Ammonia + 2-Oxobutanoate (R04770, EC 4.4.1.1). Catalysed by cystathionine gamma-lyase: CC77DRAFT_1060376.
- L-Selenomethionine <=> Selenomethionyl-tRNA(Met). ATP + L-Selenomethionine + tRNA(Met) <=> AMP + Diphosphate + Selenomethionyl-tRNA(Met) (R04773, EC 6.1.1.10). Catalysed by methionyl-tRNA synthetase: CC77DRAFT_1060977, CC77DRAFT_974638.
- L-Selenocysteine <=> L-Selenocystathionine. O-Succinyl-L-homoserine + L-Selenocysteine <=> L-Selenocystathionine + Succinate (R04946, EC 2.5.1.48). Catalysed by cystathionine gamma-synthase: CC77DRAFT_1064519, CC77DRAFT_981232.
- GA2 <=> Lactosylceramide. GA2 + H2O <=> Lactosylceramide + N-Acetyl-D-galactosamine (R03492, EC 3.2.1.52). Catalysed by hexosaminidase: CC77DRAFT_1016903, CC77DRAFT_1032488, CC77DRAFT_1061819.
- Guanosine 3'-phosphate <=> Guanosine. Guanosine 3'-phosphate + H2O <=> Guanosine + Orthophosphate (R02148, EC 3.1.3.6). Catalysed by 5'/3'-nucleotidase: CC77DRAFT_1033082.
- trans-3-Chloroacrylic acid <=> trans-3-Chloroallyl aldehyde. trans-3-Chloroallyl aldehyde + H2O <=> trans-3-Chloroacrylic acid + 2 H+ (R05237, EC 1.2.1.3). Catalysed by aldehyde dehydrogenase (NAD+): CC77DRAFT_1019268, CC77DRAFT_1057494, CC77DRAFT_1069422, CC77DRAFT_962176, CC77DRAFT_969684, CC77DRAFT_976923.
- trans-3-Chloroallyl aldehyde <=> trans-3-Chloro-2-propene-1-ol. trans-3-Chloro-2-propene-1-ol + NAD+ <=> trans-3-Chloroallyl aldehyde + NADH + H+ (R05233, EC 1.1.1.1). Catalysed by S-(hydroxymethyl)glutathione dehydrogenase / alcohol dehydrogenase: CC77DRAFT_1023456; alcohol dehydrogenase, propanol-preferring: CC77DRAFT_1004828, CC77DRAFT_1015359, CC77DRAFT_1049514, CC77DRAFT_1056166, CC77DRAFT_1061011, CC77DRAFT_121834, CC77DRAFT_936871.
- cis-3-Chloroacrylic acid <=> cis-3-Chloroallyl aldehyde. cis-3-Chloroallyl aldehyde + H2O <=> cis-3-Chloroacrylic acid + 2 H+ (R05238, EC 1.2.1.3). Catalysed by aldehyde dehydrogenase (NAD+): CC77DRAFT_1019268, CC77DRAFT_1057494, CC77DRAFT_1069422, CC77DRAFT_962176, CC77DRAFT_969684, CC77DRAFT_976923.
- cis-3-Chloroallyl aldehyde <=> cis-3-Chloro-2-propene-1-ol. cis-3-Chloro-2-propene-1-ol + NAD+ <=> cis-3-Chloroallyl aldehyde + NADH + H+ (R05234, EC 1.1.1.1). Catalysed by S-(hydroxymethyl)glutathione dehydrogenase / alcohol dehydrogenase: CC77DRAFT_1023456; alcohol dehydrogenase, propanol-preferring: CC77DRAFT_1004828, CC77DRAFT_1015359, CC77DRAFT_1049514, CC77DRAFT_1056166, CC77DRAFT_1061011, CC77DRAFT_121834, CC77DRAFT_936871.
- Chloroacetic acid <=> Chloroacetaldehyde. Chloroacetaldehyde + NAD+ + H2O <=> Chloroacetic acid + NADH + H+ (R05286, EC 1.2.1.3). Catalysed by aldehyde dehydrogenase (NAD+): CC77DRAFT_1019268, CC77DRAFT_1057494, CC77DRAFT_1069422, CC77DRAFT_962176, CC77DRAFT_969684, CC77DRAFT_976923.
- 1-Phosphatidyl-1D-myo-inositol 3,5-bisphosphate <=> 1-Phosphatidyl-1D-myo-inositol 3-phosphate. ATP + 1-Phosphatidyl-1D-myo-inositol 3-phosphate <=> ADP + 1-Phosphatidyl-1D-myo-inositol 3,5-bisphosphate (R05802, EC 2.7.1.150). Catalysed by 1-phosphatidylinositol-3-phosphate 5-kinase: CC77DRAFT_1015243.
- L-Allothreonine <=> Glycine. L-Allothreonine <=> Glycine + Acetaldehyde (R06171, EC 4.1.2.48). Catalysed by threonine aldolase: CC77DRAFT_1080602.
- D-Arabitol <=> D-Ribulose. D-Arabitol + NAD+ <=> D-Ribulose + NADH + H+ (R07134, EC 1.1.1.250). Catalysed by D-arabinitol 2-dehydrogenase: CC77DRAFT_1023768, CC77DRAFT_1033693.
- D-Arabitol <=> D-Xylulose. D-Arabitol + NADP+ <=> D-Xylulose + NADPH + H+ (R07143, EC 1.1.1.287). Catalysed by D-arabinitol dehydrogenase (NADP+): CC77DRAFT_931060.
- D-Arabitol <=> D-Ribulose. D-Arabitol + NADP+ <=> D-Ribulose + NADPH + H+ (R07144, EC 1.1.1.287). Catalysed by D-arabinitol dehydrogenase (NADP+): CC77DRAFT_931060.
- D-Sorbitol <=> L-Sorbose. D-Sorbitol + NADP+ <=> L-Sorbose + NADPH + H+ (R07346, EC 1.1.1.289). Catalysed by sorbose reductase: CC77DRAFT_1091062.
- 1-(1-Alkenyl)-sn-glycero-3-phosphoethanolamine <=> O-1-Alk-1-enyl-2-acyl-sn-glycero-3-phosphoethanolamine. O-1-Alk-1-enyl-2-acyl-sn-glycero-3-phosphoethanolamine + H2O <=> 1-(1-Alkenyl)-sn-glycero-3-phosphoethanolamine + Carboxylate (R07379, EC 3.1.1.4). Catalysed by TAG lipase / steryl ester hydrolase / phospholipase A2 / LPA acyltransferase: CC77DRAFT_59860; cytosolic phospholipase A2: CC77DRAFT_1009916.
- (R)-Lipoate <=> Lipoyl-AMP. ATP + (R)-Lipoate <=> Diphosphate + Lipoyl-AMP (R07770, EC 6.3.1.20). Catalysed by lipoate---protein ligase: CC77DRAFT_1082057.
- Phosphatidylinositol-3,4,5-trisphosphate <=> 1-Phosphatidyl-1D-myo-inositol 3,4-bisphosphate. Phosphatidylinositol-3,4,5-trisphosphate + H2O <=> 1-Phosphatidyl-1D-myo-inositol 3,4-bisphosphate + Orthophosphate (R09827, EC 3.1.3.36). Catalysed by inositol polyphosphate 5-phosphatase INPP5B/F: CC77DRAFT_129162.
- 1D-chiro-Inositol <=> 1-Keto-D-chiro-inositol. 1D-chiro-Inositol + NAD+ <=> 1-Keto-D-chiro-inositol + NADH + H+ (R09951, EC 1.1.1.369). Catalysed by myo-inositol 2-dehydrogenase / D-chiro-inositol 1-dehydrogenase: CC77DRAFT_1024941.
- Linamarin <=> Acetone cyanohydrin. Linamarin + H2O <=> Acetone cyanohydrin + beta-D-Glucose (R10040, EC 3.2.1.21). Catalysed by beta-glucosidase: CC77DRAFT_1025043; beta-glucosidase: CC77DRAFT_1018301, CC77DRAFT_1027247, CC77DRAFT_1028475, CC77DRAFT_1031894, CC77DRAFT_1067993, CC77DRAFT_1097923, CC77DRAFT_284524, CC77DRAFT_320687, CC77DRAFT_450050, CC77DRAFT_746079, CC77DRAFT_867925, CC77DRAFT_933344, CC77DRAFT_952110, CC77DRAFT_975251.
- Propan-2-ol <=> Acetone. Propan-2-ol + NAD+ <=> Acetone + NADH + H+ (R10703, EC 1.1.1.-). Catalysed by alcohol dehydrogenase: CC77DRAFT_1095633.
- L-Rhamnose <=> L-Rhamnono-1,4-lactone. L-Rhamnose + NADP+ <=> L-Rhamnono-1,4-lactone + NADPH + H+ (R10788, EC 1.1.1.377, 1.1.1.378). Catalysed by L-rhamnose 1-dehydrogenase: CC77DRAFT_1054497.
- Very-long-chain (3R)-3-hydroxyacyl-CoA <=> Very-long-chain 3-oxoacyl-CoA. Very-long-chain (3R)-3-hydroxyacyl-CoA + NADP+ <=> Very-long-chain 3-oxoacyl-CoA + NADPH + H+ (R10826, EC 1.1.1.330). Catalysed by 17beta-estradiol 17-dehydrogenase / very-long-chain 3-oxoacyl-CoA reductase: CC77DRAFT_956395.
- Very-long-chain (3R)-3-hydroxyacyl-CoA <=> Very-long-chain trans-2,3-dehydroacyl-CoA. Very-long-chain (3R)-3-hydroxyacyl-CoA <=> Very-long-chain trans-2,3-dehydroacyl-CoA + H2O (R10827, EC 4.2.1.134). Catalysed by very-long-chain (3R)-3-hydroxyacyl-CoA dehydratase: CC77DRAFT_23611, CC77DRAFT_951058.
- L-Allothreonine <=> L-2-Amino-3-oxobutanoic acid. L-Allothreonine + NADP+ <=> L-2-Amino-3-oxobutanoic acid + NADPH + H+ (R10851, EC 1.1.1.381). Catalysed by 3-hydroxy acid dehydrogenase / malonic semialdehyde reductase: CC77DRAFT_1018803, CC77DRAFT_1031545, CC77DRAFT_1034988.
- 1-Phosphatidyl-1D-myo-inositol 3,5-bisphosphate <=> 1-Phosphatidyl-1D-myo-inositol 5-phosphate. 1-Phosphatidyl-1D-myo-inositol 3,5-bisphosphate + H2O <=> 1-Phosphatidyl-1D-myo-inositol 5-phosphate + Orthophosphate (R10928, EC 3.1.3.95). Catalysed by myotubularin-related protein 6/7/8: CC77DRAFT_687936.
- (S)-2-Aminobutanoate <=> 2-Oxobutanoate. (S)-2-Aminobutanoate + 2-Oxoglutarate <=> 2-Oxobutanoate + L-Glutamate (R10991, EC 2.6.1.42). Catalysed by branched-chain amino acid aminotransferase: CC77DRAFT_1015420, CC77DRAFT_1019197, CC77DRAFT_1020056, CC77DRAFT_222929.
- (S)-2-Aminobutanoate <=> gamma-L-Glutamyl-L-2-aminobutyrate. ATP + L-Glutamate + (S)-2-Aminobutanoate <=> ADP + Orthophosphate + gamma-L-Glutamyl-L-2-aminobutyrate (R10993, EC 6.3.2.2). Catalysed by glutamate---cysteine ligase catalytic subunit: CC77DRAFT_1050574; glutamate---cysteine ligase regulatory subunit: CC77DRAFT_1022906.
- gamma-L-Glutamyl-L-2-aminobutyrate <=> Ophthalmate. ATP + gamma-L-Glutamyl-L-2-aminobutyrate + Glycine <=> ADP + Orthophosphate + Ophthalmate (R10994, EC 6.3.2.3). Catalysed by glutathione synthase: CC77DRAFT_1021015.
- L-Rhamnose <=> L-Rhamnono-1,4-lactone. L-Rhamnose + NAD+ <=> L-Rhamnono-1,4-lactone + NADH + H+ (R10995, EC 1.1.1.378). Catalysed by L-rhamnose 1-dehydrogenase: CC77DRAFT_1054497.
- (R)-Lipoate <=> Enzyme N6-(lipoyl)lysine. ATP + (R)-Lipoate + [Lipoyl-carrier protein]-L-lysine <=> Protein N6-(lipoyl)lysine + AMP + Diphosphate (R11143, EC 6.3.1.20). Catalysed by lipoate---protein ligase: CC77DRAFT_1082057.
- Isomaltose <=> D-Glucose. Isomaltose + H2O <=> alpha-D-Glucose + D-Glucose (R01718, EC 3.2.1.10). Catalysed by oligo-1,6-glucosidase: CC77DRAFT_1043570, CC77DRAFT_987758.
- 1-Phosphatidyl-1D-myo-inositol 3,5-bisphosphate <=> 1-Phosphatidyl-1D-myo-inositol 3-phosphate. 1-Phosphatidyl-1D-myo-inositol 3,5-bisphosphate + H2O <=> 1-Phosphatidyl-1D-myo-inositol 3-phosphate + Orthophosphate (R12124, EC 3.1.3.-). Catalysed by phosphatidylinositol 3,5-bisphosphate 5-phosphatase: CC77DRAFT_105568.
- Polyprenol <=> Dolichol. Dolichol + NADP+ <=> Polyprenol + NADPH + H+ (R12299, EC 1.3.1.94). Catalysed by 3-oxo-5-alpha-steroid 4-dehydrogenase 3 / polyprenol reductase: CC77DRAFT_1029182.
- Dolichal <=> ditrans,polycis-Polyprenal. Dolichal + NADP+ <=> ditrans,polycis-Polyprenal + NADPH + H+ (R13444, EC 1.3.1.94). Catalysed by 3-oxo-5-alpha-steroid 4-dehydrogenase 3 / polyprenol reductase: CC77DRAFT_1029182.
- (R)-Lipoate <=> Lipoylprotein. ATP + (R)-Lipoate + Glycine cleavage system H <=> Lipoylprotein + AMP + Diphosphate (R12433, EC 6.3.1.20). Catalysed by lipoate---protein ligase: CC77DRAFT_1082057.
- Dihydrolipoate <=> Dihydrolipoyl-AMP. ATP + Dihydrolipoate <=> Dihydrolipoyl-AMP + Diphosphate (R12434). Catalysed by lipoate---protein ligase: CC77DRAFT_1082057.
- C22972 <=> C22966 + Hexadecanoic acid. C22972 + H2O <=> C22966 + Hexadecanoic acid (R12687, EC 3.-.-.-). Catalysed by GPI inositol-deacylase: CC77DRAFT_149218.
- C22966 <=> C22967. C22966 + H2O <=> C22967 + Unsaturated fatty acid (R13395, EC 3.1.1.-). Catalysed by post-GPI attachment to proteins factor 3: CC77DRAFT_1017441.
- Daidzin <=> Daidzein. Daidzin + H2O <=> Daidzein + beta-D-Glucose (R13051, EC 3.2.1.21). Catalysed by beta-glucosidase: CC77DRAFT_1018301, CC77DRAFT_1027247, CC77DRAFT_1028475, CC77DRAFT_1031894, CC77DRAFT_1067993, CC77DRAFT_1097923, CC77DRAFT_284524, CC77DRAFT_320687, CC77DRAFT_450050, CC77DRAFT_746079, CC77DRAFT_867925, CC77DRAFT_933344, CC77DRAFT_952110, CC77DRAFT_975251.
- beta-D-Fructose 2,6-bisphosphate <=> D-Fructose 6-phosphate. ATP + D-Fructose 6-phosphate <=> ADP + beta-D-Fructose 2,6-bisphosphate (R13202, EC 2.7.1.105). Catalysed by 6-phosphofructo-2-kinase: CC77DRAFT_573338.
- (GlcN)1 (Man)4 (EtN)1 (P)1 (protein)1 (Cer)1 (Ino-P)1 <=> (GlcN)1 (Man)5 (EtN)1 (P)1 (protein)1 (Cer)1 (Ino-P)1. GDP-D-mannose + G13356 <=> GDP + G13357 (R13393, EC 2.4.1.-). Catalysed by alpha1,3-mannosyltransferase: CC77DRAFT_1015737.
- Acyl-[acyl-carrier protein] + Malonyl-[acyl-carrier protein] <=> 3-Oxoacyl-[acyl-carrier protein] + CO2 + Acyl-carrier protein (R02768, EC 2.3.1.179). Catalysed by 3-oxoacyl-[acyl-carrier-protein] synthase II: CC77DRAFT_925453.

Other genes on the map
- CC77DRAFT_1020827: ubiquinol-cytochrome c reductase iron-sulfur subunit [K00411; EC 7.1.1.8]
- CC77DRAFT_1026307: cytochrome c1, mitochondrial precursor [K00413]
- CC77DRAFT_1013978: cytochrome b-c1 complex subunit 2 [K00415]
- CC77DRAFT_994029: hypothetical protein [K00417]
- CC77DRAFT_1022421: UcrQ-domain-containing protein [K00418]
- CC77DRAFT_1023624: ubiquinol-cytochrome c reductase complex 7.3 kda protein-like protein [K00419]
- CC77DRAFT_541101: hypothetical protein [K00507; EC 1.14.19.1]
- CC77DRAFT_618845: hypothetical protein [K00507; EC 1.14.19.1]
- CC77DRAFT_1042671: plasma membrane ATPase [K01535; EC 7.1.2.1]
- CC77DRAFT_938467: plasma-membrane proton-e [K01535; EC 7.1.2.1]
- CC77DRAFT_1099474: hypothetical protein [K01549]
- CC77DRAFT_972226: hypothetical protein [K02127]
- CC77DRAFT_1062351: hypothetical protein [K02128]
- CC77DRAFT_1024415: ATP synthase-like protein subunit alpha [K02132]
- CC77DRAFT_1022995: ATP synthase F1, beta subunit [K02133; EC 7.1.2.2]
- CC77DRAFT_977774: epsilon subunit of F1F0-ATP synthase N-terminal domain-containing protein [K02134]
- CC77DRAFT_1065622: ATP synthase F1 gamma [K02136]
- CC77DRAFT_1027787: F1 complex, OSCP/delta subunit of ATPase [K02137]
- CC77DRAFT_1016297: mitochondrial ATP synthase [K02138]
- CC77DRAFT_1044800: hypothetical protein [K02139]
- CC77DRAFT_1025365: hypothetical protein [K02140]
- CC77DRAFT_944758: hypothetical protein [K02141]
- CC77DRAFT_1055813: hypothetical protein [K02142]
- CC77DRAFT_1017625: hypothetical protein [K02143]
- CC77DRAFT_932170: ATPase, V1 complex, subunit H [K02144]
- CC77DRAFT_1059230: V-type ATPase [K02145; EC 7.1.2.2]
- CC77DRAFT_1024944: V-type ATPase [K02147]
- CC77DRAFT_1046714: vacuolar ATP synthase subunit E [K02150]
- CC77DRAFT_981042: vacuolar ATP synthase [K02151]
- CC77DRAFT_1065686: H+-ATPase G subunit [K02152]
- CC77DRAFT_1017674: hypothetical protein [K02153]
- CC77DRAFT_965997: vacuolar ATP synthase-like protein 98 kDa subunit [K02154]
- CC77DRAFT_1021961: V-type ATPase [K02155]
- CC77DRAFT_941277: vacuolar ATP synthase 16 kDa proteolipid subunit [K02155]
- CC77DRAFT_1056907: hypothetical protein [K02258]
- CC77DRAFT_833776: hypothetical protein [K02260]
- CC77DRAFT_1064092: COX4-domain-containing protein [K02263]
- CC77DRAFT_1018465: cytochrome c oxidase subunit VI [K02264]
- CC77DRAFT_1064356: COX5B-domain-containing protein [K02265]
- CC77DRAFT_977938: COX6A-domain-containing protein [K02266]
- CC77DRAFT_1065996: cytochrome c oxidase-like protein polypeptide vib [K02267]
- CC77DRAFT_1058698: cytochrome c oxidase family protein-like protein [K02269]
- CC77DRAFT_940274: hypothetical protein [K02272]
- CC77DRAFT_648481: glucosamine-6-phosphate deaminase [K02564; EC 3.5.99.6]
- CC77DRAFT_977828: hypothetical protein [K03372; EC 2.3.1.-]
- CC77DRAFT_1042367: hypothetical protein [K03885; EC 1.6.5.9]
- CC77DRAFT_1061829: FAD/NAD(P)-binding domain-containing protein [K03885; EC 1.6.5.9]
- CC77DRAFT_1082880: hypothetical protein [K03937]
- CC77DRAFT_1059178: NADH:ubiquinone oxidoreductase 11.5kD subunit [K03938]
- CC77DRAFT_567557: NADH-ubiquinone oxidoreductase [K03939]
- CC77DRAFT_1056982: NADH-ubiquinone oxidoreductase 105 kDa subunit [K03946]
- CC77DRAFT_981847: hypothetical protein [K03949]
- CC77DRAFT_1094389: NADH dehydrogenase, alpha subcomplex, subunit 6 [K03950]
- CC77DRAFT_1097302: NADH-ubiquinone oxidoreductase 20.8 kDa subunit [K03952]
- CC77DRAFT_981412: NADH-ubiquinone oxidoreductase-like protein 40 kDa subunit [K03953]
- CC77DRAFT_934028: hypothetical protein [K03959]
- CC77DRAFT_1022850: hypothetical protein [K03963]
- CC77DRAFT_1019359: hypothetical protein [K03964]
- CC77DRAFT_927665: hypothetical protein [K03965]
- CC77DRAFT_518427: Glycosylphosphatidylinositol:protein transamidase, GAA1 component [K05289]
- CC77DRAFT_1024651: hypothetical protein [K05290]
- CC77DRAFT_1036661: GPI transamidase component PIG-S [K05291]
- CC77DRAFT_972782: GPI transamidase component GPI16 precursor [K05292]
- CC77DRAFT_55915: PIG-U-domain-containing protein [K05293]
- CC77DRAFT_1052656: hypothetical protein [K05529; EC 2.4.1.232]
- CC77DRAFT_945019: hypothetical protein [K05531; EC 2.4.1.-]
- CC77DRAFT_452868: alpha-1,6-mannosyltransferas-like protein subunit [K05532; EC 2.4.1.-]
- CC77DRAFT_1020562: Anp1-domain-containing protein [K05533; EC 2.4.1.-]
- CC77DRAFT_1029493: alpha-1,2-mannosyltransferase [K05535; EC 2.4.1.-]
- CC77DRAFT_668356: nucleotide-diphospho-sugar transferase [K05535; EC 2.4.1.-]
- CC77DRAFT_305036: cytochrome c [K08738]
- CC77DRAFT_261211: hypothetical protein [K10256; EC 1.14.19.6, 1.14.19.22]
- CC77DRAFT_946470: oleate delta-12 desaturase [K10256; EC 1.14.19.6, 1.14.19.22]
- CC77DRAFT_1057954: hypothetical protein [K11353]
- CC77DRAFT_1027790: fructose-2,6-bisphosphatase-like protein [K19029; EC 2.7.1.105, 3.1.3.46]
- CC77DRAFT_1020901: 6-phosphofructo-2-kinase/fructose-2, 6-biphosphatase 3 [K19030; EC 2.7.1.105, 3.1.3.46]
- CC77DRAFT_1015481: peptidase C45 acyl-coenzyme A:6-aminopenicillanic acid acyl-transferas-like protein [K19200]
- CC77DRAFT_733950: hypothetical protein [K21830; EC 3.1.3.75]
- CC77DRAFT_1008468: hypothetical protein [K22337]
- CC77DRAFT_674296: Delta(12) fatty acid desaturase [K22993; EC 1.14.19.6, 1.14.19.-]
- CC77DRAFT_1038391: MBOAT-domain-containing protein [K25162]
- CC77DRAFT_1016752: calcofluor white hypersensitive protein precursor [K27881]

This pathway is Metabolic pathways - Alternaria alternata.
KEGG pathway aalt01100

Modules complete in this genome
- Valine/isoleucine biosynthesis, pyruvate => valine / 2-oxobutanoate => isoleucine (M00019)
- Serine biosynthesis, glycerate-3P => serine (M00020)
- Shikimate pathway, phosphoenolpyruvate + erythrose-4P => chorismate (M00022)
- Phenylalanine biosynthesis, chorismate => phenylpyruvate => phenylalanine (M00024)
- Tyrosine biosynthesis, chorismate => HPP => tyrosine (M00025)
- GABA (gamma-Aminobutyrate) shunt (M00027)
- C10-C20 isoprenoid biosynthesis, non-plant eukaryotes (M00367)
- Histidine biosynthesis, PRPP => histidine (M00026)
- Ornithine biosynthesis, glutamate => ornithine (M00028)
- Lysine biosynthesis, AAA pathway, 2-oxoglutarate => 2-aminoadipate => lysine (M00030)
- Methionine degradation (M00035)
- Ubiquinone biosynthesis, eukaryotes, 4-hydroxybenzoate + polyprenyl-PP => ubiquinone (M00128)
- Adenine ribonucleotide biosynthesis, IMP => ADP,ATP (M00049)
- Guanine ribonucleotide biosynthesis, IMP => GDP,GTP (M00050)
- Pyrimidine ribonucleotide biosynthesis, UMP => UDP/UTP,CDP/CTP (M00052)
- Polyamine biosynthesis, arginine => ornithine => putrescine (M00134)
- Formaldehyde assimilation, xylulose monophosphate pathway (M00344)
- Deoxyribonucleotide biosynthesis, ADP/GDP/CDP/UDP => dATP/dGTP/dCTP/dUTP (M00053)
- Methionine salvage pathway (M00034)
- beta-Oxidation, acyl-CoA synthesis (M00086)
- C1-unit interconversion, eukaryotes (M00141)
- Cysteine biosynthesis, homocysteine + serine => cysteine (M00338)
- Tyrosine degradation, tyrosine => homogentisate (M00044)
- NADH dehydrogenase (ubiquinone) Fe-S protein/flavoprotein complex, mitochondria (M00143)
- Succinate dehydrogenase (ubiquinone) (M00148)
- Citrate cycle, first carbon oxidation, oxaloacetate => 2-oxoglutarate (M00010)
- Glyoxylate cycle (M00012)
- Glycolysis, core module involving three-carbon compounds (M00002)
- Gluconeogenesis, oxaloacetate => fructose-6P (M00003)
- Pentose phosphate pathway (Pentose phosphate cycle) (M00004)
- PRPP biosynthesis, ribose-5P => PRPP (M00005)
- Lysine biosynthesis, 2-oxoglutarate => 2-oxoadipate (M00433)
- Pentose phosphate pathway, oxidative phase, glucose-6P => ribulose-5P (M00006)
- Glycolysis (Embden-Meyerhof pathway), glucose => pyruvate (M00001)
- Glutathione biosynthesis, glutamate => glutathione (M00118)
- Fatty acid elongation in endoplasmic reticulum (M00415)
- Pentose phosphate pathway, non-oxidative phase, fructose-6P => ribose-5P (M00007)
- Ergocalciferol biosynthesis, FPP => ergosterol/ergocalciferol (M00102)
- Malonate semialdehyde pathway, propanoyl-CoA => acetyl-CoA (M00013)
- Proline biosynthesis, glutamate => proline (M00015)
- Methionine biosynthesis, aspartate => homoserine => methionine (M00017)
- Threonine biosynthesis, aspartate => homoserine => threonine (M00018)
- Biotin biosynthesis, pimeloyl-ACP/CoA => biotin (M00123)
- C5 isoprenoid biosynthesis, mevalonate pathway (M00095)
- Lycopene biosynthesis, geranylgeranyl-PP => lycopene (M00097)
- Acylglycerol degradation (M00098)
- Sphingosine biosynthesis (M00099)
- Sphingosine degradation (M00100)
- Assimilatory sulfate reduction, sulfate => H2S (M00176)
- UDP-Glc biosynthesis, Glc => UDP-Glc (M00549)
- Galacturonate degradation, fungi, galacturonate => glycerol (M00630)
- Galactose degradation, Leloir pathway, galactose => alpha-D-glucose-1P (M00632)
- Assimilatory nitrate reduction, nitrate => ammonia (M00531)
- UDP-Gal biosynthesis, Gal => UDP-Gal (M00554)
- N-glycosylation by oligosaccharyltransferase (M00072)
- N-glycan precursor trimming (M00073)
- Isoleucine biosynthesis, threonine => 2-oxobutanoate => isoleucine (M00570)
- Leucine biosynthesis, 2-oxoisovalerate => 2-oxoisocaproate (M00432)
- Pectin degradation (M00081)
- Fatty acid biosynthesis, initiation (M00082)
- Fatty acid biosynthesis, elongation (M00083)
- Triacylglycerol biosynthesis (M00089)
- Phosphatidylcholine (PC) biosynthesis, PE => PC (M00091)
- Phosphatidylethanolamine (PE) biosynthesis, ethanolamine => PE (M00092)
- Phosphatidylethanolamine (PE) biosynthesis, PA => PS => PE (M00093)
- Ceramide biosynthesis (M00094)
- Heme biosynthesis, animals and fungi, glycine => heme (M00868)
- Arginine biosynthesis, ornithine => arginine (M00844)
- Glycogen degradation, glycogen => glucose-6P (M00855)
- Glycogen biosynthesis, glucose-1P => glycogen/starch (M00854)
- Lipoic acid biosynthesis, eukaryotes, octanoyl-ACP => dihydrolipoyl-H (M00882)
- UDP-GlcNAc biosynthesis, eukaryotes, Fru-6P => UDP-GlcNAc (M00892)
- Pyrimidine deoxyribonucleotide biosynthesis, UDP => dTTP (M00938)
- Guanine ribonucleotide degradation, GMP => Urate (M00959)
- Adenine ribonucleotide degradation, AMP => Urate (M00958)
- NAD biosynthesis, tryptophan => quinolinate => NAD (M00912)
- Pyridoxal phosphate biosynthesis, R5P + glyceraldehyde-3P + glutamine => pyridoxal-P (M00916)
- Ergothioneine biosynthesis, fungi, histidine => ergothioneine (M01061)
- Ferricrocin biosynthesis, ornithine => ferricrocin (M01070)
- UDP-Galf biosynthesis, UDP-Glc => UDP-Galf (M01004)
- GDP-Man biosynthesis, Man => GDP-Man (M01015)
- GDP-Man biosynthesis, Fru-6P => GDP-Man (M01000)
- Neurosporaxanthin biosynthesis, fungi, lycopene => neurosporaxanthin (M01042)
